Oscillatoria-nigro-viridis (paromita98/RECONSTRUCTION-OF-GENOME-SCALE-METABOLIC-MODEL): C4 photosynthetic carbon assimilation cycle, NAD-ME type
Organism: an organism or community that the file does not name
14 reactions and 11 genes.

reaction | equation | compartment | EC | gene rule | PMID
rxn00102_c0: carbonate hydro-lyase (carbon-dioxide-forming) | H+ + H2CO3 ⇌ H2O + CO2 | cytosol | 4.2.1.1 | NC_019729_1_1743752_1743180 and NC_019729_1_3736891_3736403 and NC_019729_1_3737585_3737004 and NC_019729_1_3982766_3983947 and NC_019729_1_6097264_6098760 | -
rxn00159_c0: (S)-malate:NAD+ oxidoreductase (decarboxylating) | NAD + L-Malate → CO2 + Pyruvate + NADH | cytosol | 1.1.1.38 | NC_019729_1_3865146_3866378 | -
rxn00151_c0: ATP:pyruvate,phosphate phosphotransferase | Phosphate + Pyruvate + ATP → PPi + 2 H+ + AMP + Phosphoenolpyruvate | cytosol | 2.7.9.1 | - | -
rxn00251_c0: phosphate:oxaloacetate carboxy-lyase (adding phosphate;phosphoenolpyruvate-forming) | H2O + CO2 + Phosphoenolpyruvate → Phosphate + H+ + Oxaloacetate | cytosol | 4.1.1.31 | NC_019729_1_379851_382904 | -
rxn00162_c0: oxaloacetate carboxy-lyase (pyruvate-forming) | H+ + Oxaloacetate → CO2 + Pyruvate | cytosol | 1.1.1.38 | NC_019729_1_3865146_3866378 | -
rxn00191_c0: L-Alanine:2-oxoglutarate aminotransferase | 2-Oxoglutarate + L-Alanine ⇌ Pyruvate + L-Glutamate | cytosol | 2.6.1.2 | - | -
rxn00260_c0: L-Aspartate:2-oxoglutarate aminotransferase | 2-Oxoglutarate + L-Aspartate ⇌ L-Glutamate + Oxaloacetate | cytosol | 2.6.1.1 | NC_019729_1_1965536_1966696 | -
rxn00493_c0: L-Phenylalanine:2-oxoglutarate aminotransferase | 2-Oxoglutarate + L-Phenylalanine ⇌ L-Glutamate + Phenylpyruvate | cytosol | 2.6.1.1, 2.6.1.57, 2.6.1.27 | NC_019729_1_1965536_1966696 or NC_019729_1_4043590_4044735 | -
rxn00527_c0: L-Tyrosine:2-oxoglutarate aminotransferase | 2-Oxoglutarate + L-Tyrosine ⇌ L-Glutamate + p-hydroxyphenylpyruvate | cytosol | 2.6.1.1 | NC_019729_1_1965536_1966696 or NC_019729_1_4043590_4044735 | -
rxn00647_c0: L-Cysteine:2-oxoglutarate aminotransferase | 2-Oxoglutarate + L-Cysteine ⇌ L-Glutamate + Mercaptopyruvate | cytosol | 2.6.1.1 | NC_019729_1_1965536_1966696 or NC_019729_1_7356556_7355411 | -
rxn01757_c0: L-Cysteate:2-oxoglutarate aminotransferase | 2-Oxoglutarate + L-Cysteate ⇌ L-Glutamate + 3-Sulfopyruvate | cytosol | 2.6.1.1 | NC_019729_1_1965536_1966696 | -
rxn01906_c0: 3-Sulfino-L-alanine:2-oxoglutarate aminotransferase | 2-Oxoglutarate + 3-Sulfinoalanine ⇌ L-Glutamate + 3-Sulfinopyruvate | cytosol | 2.6.1.1 | NC_019729_1_1965536_1966696 | -
rxn15507_c0: L-erythro-4-Hydroxyglutamate:2-oxoglutarate aminotransferase | 2-Oxoglutarate + (2S,4R)-2-amino-4-hydroxypentanedioate ⇌ L-Glutamate + (2R)-2-hydroxy-4-oxopentanedioate | cytosol | 2.6.1.1 | NC_019729_1_1965536_1966696 | -
rxn00248_c0: (S)-malate:NAD+ oxidoreductase | NAD + L-Malate ⇌ H+ + NADH + Oxaloacetate | cytosol | 1.1.1.37 | NC_019729_1_5493174_5493995 | -

Genes: NC_019729_1_1743752_1743180, NC_019729_1_3736891_3736403, NC_019729_1_3737585_3737004, NC_019729_1_3982766_3983947, NC_019729_1_6097264_6098760, NC_019729_1_3865146_3866378, NC_019729_1_5493174_5493995, NC_019729_1_379851_382904, NC_019729_1_1965536_1966696, NC_019729_1_4043590_4044735, NC_019729_1_7356556_7355411